One subsystem of Genome-scale model of Yarrowia lipolytica W29 (yhong075-sketch/iyali26_gem), a genome-scale metabolic model of Yarrowia lipolytica: 5 reactions and 3 genes.

1. 4-aminobutanoate:2-oxoglutarate aminotransferase, EC 2.6.1.19
   2-oxoglutarate + 4-Aminobutanoate <-> L-glutamate + Succinate semialdehyde + H+_p+1  (cytoplasm)
   Genes: YALI1_E21915g

2. Succinate-semialdehyde:NADP+ oxidoreductase, EC 1.2.1.16
   H2O + NADP(+)_C21H28N7O17P3 + Succinate semialdehyde -> NADPH + succinate  (cytoplasm)
   Genes: YALI1_F33681g

3. glutamate decarboxylase, EC 4.1.1.15
   L-glutamate -> CO2 + gamma-aminobutyrate  (cytoplasm)
   Genes: YALI1_F11827g

4. 4-aminobutyrate transaminase, EC 2.6.1.19
   2-oxoglutarate + gamma-aminobutyrate -> L-glutamate + succinic semialdehyde + H+_p+1  (cytoplasm)
   Genes: YALI1_E21915g

5. succinate-semialdehyde dehydrogenase (NADP), EC 1.2.1.16
   H2O + NADP(+)_C21H28N7O17P3 + succinic semialdehyde -> NADPH + succinate  (cytoplasm)
   Genes: YALI1_F33681g

Genes: YALI1_E21915g, YALI1_F11827g, YALI1_F33681g

Subsystem: Butanoate metabolism